heat_YPD_2 (sysyboom/iCNG99), a genome-scale metabolic model of an organism or community that the file does not name: subsystems with one or two reactions
The model file names no subsystems; reactions are grouped by the subsystem or pathway that their identifiers have in BiGG, VMH, KEGG or MetaCyc, so a group may be only a fragment of its pathway.

ketogluconate metabolism
1. 2,5-diketo-D-gluconate reductase
   NADPH + H+ + 2,5-diketo-D-gluconate => NADP + L-Sorbosonate  (cytosol)

heterolactic fermentation
1. rxn11040
   NAD + 6-Phospho-D-gluconate => NADH + D-Ribulose5-phosphate + CO2  (cytosol)

superpathway of ergosterol biosynthesis I
1. Squalene synthase
   2 Farnesyldiphosphate + NADPH => Supraene + NADP + H+ + 2 PPi  (cytosol)

Biosynthesis of ansamycins
1. sedoheptulose-7-phosphate:D-glyceraldehyde-3-phosphate
   ribose-5-phosphate + Aminofructose 6-phosphate => Sedoheptulose7-phosphate + Iminoerythrose 4-phosphate  (cytosol)

Rapoport-Luebering glycolytic shunt
1. 2,3-BPG 3-phosphatase
   H2O + DPG => Phosphate + 2-Phospho-D-glycerate  (cytosol)
2. 2,3-BPG 3-phosphatase
   H2O + DPG => Phosphate + 2-Phospho-D-glycerate  (nucleus)

pyridoxal 5'-phosphate biosynthesis II
1. D-ribose 5-phosphate,D-glyceraldehyde 3-phosphate pyridoxal 5'-phosphate-lyase
   L-Glutamine + ribose-5-phosphate + Glyceraldehyde3-phosphate => Pyridoxal phosphate + Phosphate + L-Glutamate + 3 H2O  (cytosol)

D-Glutamine and D-glutamate metabolism
1. D-Glutamate hydro-lyase (cyclizing)
   D-Glutamate => H2O + H+ + 5-Oxo-D-proline  (cytosol)

Glycosphingolipid biosynthesis - ganglio series
1. N-Acetyl-D-galactosaminyl-(N-acetylneuraminyl)-D-galactosyl-D-
   H2O + GM2 => N-Acetyl-D-chondrosamine + H+ + GM3  (ex)

dehydro-D-arabinono-1,4-lactone biosynthesis
1. D-Arabinono-1,4-lactone:oxygen oxidoreductase
   O2 + D-Arabinono-1,4-lactone => H2O2 + H+ + Dehydro-D-arabinono-1,4-lactone  (cytosol)

Chloroalkane and chloroalkene degradation
1. Chloroacetaldehyde:NAD+ oxidoreductase
   NAD + H2O + 2-Chloroethanal => NADH + 2 H+ + Chloroacetic acid  (cytosol)
2. Chloroacetaldehyde:NAD+ oxidoreductase
   NAD + H2O + 2-Chloroethanal => NADH + 2 H+ + Chloroacetic acid  (mitochondrion)

Carotenoid biosynthesis
1. 4'-apo-beta,psi-carotenal:NAD+ oxidoreductase
   NAD + H2O + 4'-Apo-beta,psi-caroten-4'-al => Neurosporaxanthin + NADH + 2 H+  (cytosol)

rosmarinic acid biosynthesis I
1. (R)-3-(4-hydroxyphenyl)lactate:NAD+ 2-oxidoreductase
   NADH + H+ + p-hydroxyphenylpyruvate => NAD + (R)-3-(4-Hydroxyphenyl)lactate  (cytosol)
2. (R)-3-(4-hydroxyphenyl)lactate:NADP+ 2-oxidoreductase
   NADPH + H+ + p-hydroxyphenylpyruvate => NADP + (R)-3-(4-Hydroxyphenyl)lactate  (cytosol)

Penicillin and cephalosporin biosynthesis
1. cephalosporin C:oxygen oxidoreductase (deaminating)
   O2 + H2O + Cephalosporin C => H2O2 + NH3 + 7-(5-Carboxyl-5-oxopentanyl)aminocephalosporinate  (cytosol)
2. cephalosporin C:oxygen oxidoreductase (deaminating)
   O2 + H2O + Cephalosporin C => H2O2 + NH3 + 7-(5-Carboxyl-5-oxopentanyl)aminocephalosporinate  (compartment p)

superpathway of branched chain amino acid biosynthesis
1. (R)-2,3-Dihydroxy-3-methylbutanoate:NADP+ oxidoreductase (isomerizing)
   NADPH + H+ + (2S)-2-hydroxy-2-methyl-3-oxobutanoate => NADP + (2R)-2,3-dihydroxy-3-methylbutanoate  (mitochondrion)

NADPH repair (eukaryotes)
1. (6S)-6beta-hydroxy-1,4,5,6-tetrahydronicotinamide-adenine-dinucleotide-phosphate hydro-lyase (ATP-hydrolysing; NADPH-forming)
   ATP + (6S)-6-beta-Hydroxy-1,4,5,6-tetrahydronicotinamide-adenine dinucleotide 2'-phosphate => Phosphate + NADPH + 6 H+ + ADP  (compartment p)

superpathway of seleno-compound metabolism
1. O3-Acetyl-L-serine acetate-lyase (adding hydrogen sulfide)
   O-Acetyl-L-serine + Selenide => Selenocysteine + H+ + Acetate  (mitochondrion)

unsaturated, even numbered fatty acid beta-oxidation
1. rxn03874
   H2O + Crotonyl-CoA => 3-Hydroxybutanoyl-CoA  (mitochondrion)

superoxide radicals degradation
1. Superoxide:superoxide oxidoreductase
   2 O2- + 2 H+ => O2 + H2O2  (cytosol)
2. Superoxide:superoxide oxidoreductase
   2 O2- + 2 H+ => O2 + H2O2  (mitochondrion)

Caffeine metabolism
1. R07981
   O2 + 2 H2O + 1,3,7-Trimethyluric acid => H2O2 + CO2 + 3,6,8-Trimethylallantoin  (cytosol)

N6-L-threonylcarbamoyladenosine37-modified tRNA biosynthesis
1. ATP:L-threonyl,bicarbonate adenylyltransferase
   L-Threonine + H2CO3 + ATP => (L-threonylcarbamoyl)adenylate + H2O + 2 H+ + PPi  (mitochondrion)

Other types of O-glycan biosynthesis
1. R09300_g
   GDP-mannose + (Man)1(Ser/Thr)1 => H+ + GDP + (Man)2(Ser/Thr)1  (Golgi apparatus)
2. R09301_g
   GDP-mannose + (Man)2(Ser/Thr)1 => H+ + GDP + (Man)3(Ser/Thr)1  (Golgi apparatus)

Lipoic acid metabolism
1. ATP:lipoate adenylyltransferase
   ATP + (R)-Lipoic acid => Lipoyl-AMP + PPi  (mitochondrion)
2. rxn07585
   Lipoyl-AMP + Apoprotein => Protein N6-(lipoyl)lysine + H+ + AMP  (mitochondrion)

base-degraded thiamine salvage
1. 4-amino-5-aminomethyl-2-methylpyrimidine aminohydrolase
   H2O + H+ + (4-amino-2-methylpyrimidin-5-yl)methanaminium => NH3 + Toxopyrimidine  (cytosol)

C5-Branched dibasic acid metabolism
1. Itaconate:CoA ligase (ADP-forming)
   Itaconate + CoA + ATP => Phosphate + Itaconyl-CoA + ADP  (mitochondrion)

pentose phosphate pathway (oxidative branch) I
1. D-Glucose-6-phosphate:NADP+ 1-oxoreductase
   NADP + D-glucose-6-phosphate => NADPH + H+ + 6-phospho-D-glucono-1-5-lactone  (cytosol)

acetyl-CoA fermentation to butanoate II
1. (S)-3-Hydroxybutanoyl-CoA:NADP+ oxidoreductase
   NADP + 3-Hydroxybutanoyl-CoA => NADPH + H+ + Acetoacetyl-CoA  (mitochondrion)

trehalose degradation V
1. alpha,alpha-trehalose:phosphate alpha-D-glucosyltransferase
   Phosphate + TRHL => Glucose-1-phosphate + ALPHA-D-GLUCOSE  (cytosol)

Fatty Acid Metabolism
1. FAS200
   strcoa + 2 NADPH + Malonyl-CoA + 3 H+ => 2 NADP + H2O + CoA + CO2 + Icosanoyl-CoA  (cytosol)
2. Fatty acid synthase  n C260
   2 NADPH + Malonyl-CoA + 3 H+ + Lignoceroyl-CoA => 2 NADP + H2O + CoA + CO2 + C26-CoA  (cytosol)

ascorbate glutathione cycle
1. L-ascorbate peroxidase
   H2O2 + 2 L-Ascorbate => 2 Monodehydroascorbate + 2 H2O  (mitochondrion)
2. L-ascorbate peroxidase
   H2O2 + 2 L-Ascorbate => 2 Monodehydroascorbate + 2 H2O  (compartment p)

Flavonoid biosynthesis
1. malonyl-CoA:4-coumaroyl-CoA malonyltransferase (cyclizing, reducing)
   4-Coumaroyl-CoA + NADPH + 3 Malonyl-CoA + 4 H+ => NADP + Isoliquiritigenin + H2O + 4 CoA + 3 CO2  (cytosol)

spermine and spermidine degradation I
1. N1-Acetylspermidine:oxygen oxidoreductase (deaminating)
   O2 + N1-Acetylspermine + H2O => Spermidine + H2O2 + 3-Acetamidopropanal  (cytosol)
2. N1-acetylspermidine:oxygen oxidoreductase (3-acetamidopropanal-forming)
   O2 + N1-Acetylspermidine + H2O => Putrescine + H2O2 + 3-Acetamidopropanal  (cytosol)

1,2-propanediol biosynthesis from lactate (engineered)
1. Propane-1,2-diol:NAD+ 1-oxidoreductase
   1,2-Propanediol + NADP => NADPH + Lactaldehyde + H+  (cytosol)

parkeol biosynthesis
1. (3S)-2,3-epoxy-2,3-dihydrosqualene mutase (cyclizing, parkeol-forming)
   Squalene 2,3-oxide => 4,4,14alpha-trimethyl-5alpha-cholesta-9(11),24-dien-3beta-ol  (cytosol)

pyruvate fermentation to acetate and lactate I
1. pyruvate:NAD+ 2-oxidoreductase (CoA-acetylating)
   Pyruvate + NAD + CoA => NADH + CO2 + Acetyl-CoA  (mitochondrion)

NADPH repair (prokaryotes)
1. (6R)-6beta-hydroxy-1,4,5,6-tetrahydronicotinamide-adenine-dinucleotide-phosphate 6-epimerase
   (6R)-6beta-Hydroxy-1,4,5,6-tetrahydronicotinamide-adenine dinucleotide phosphate => (6S)-6-beta-Hydroxy-1,4,5,6-tetrahydronicotinamide-adenine dinucleotide 2'-phosphate  (cytosol)
2. (6R)-6beta-hydroxy-1,4,5,6-tetrahydronicotinamide-adenine-dinucleotide-phosphate 6-epimerase
   (6R)-6beta-Hydroxy-1,4,5,6-tetrahydronicotinamide-adenine dinucleotide phosphate => (6S)-6-beta-Hydroxy-1,4,5,6-tetrahydronicotinamide-adenine dinucleotide 2'-phosphate  (nucleus)

Toluene degradation
1. RXN-10107
   H2O + 3-Chloro-2-methyldienelactone => H+ + 3-Chloro-2-methylmaleylacetate  (cytosol)
2. RXN-10106
   H2O + 2-Chloro-5-methyl-cis-dienelactone => H+ + 2-Chloro-5-methylmaleylacetate  (cytosol)

Dioxin degradation
1. salicylate,NADH:oxygen oxidoreductase (1-hydroxylating,
   SALC + O2 + NADH + 2 H+ => NAD + H2O + CO2 + Catechol  (cytosol)

Polycyclic aromatic hydrocarbon degradation
1. rxn03906
   O2 + NADH + 2 H+ + 1-Hydroxy-2-naphthoate => 1,2-Naphthalenediol + NAD + H2O + CO2  (cytosol)

L-tryptophan degradation XI (mammalian, via kynurenine)
1. rxn02467
   4-(2-Aminophenyl)-2,4-dioxobutanoate => H2O + Kynurenate  (cytosol)
2. rxn02780
   4-(2-Amino-3-hydroxyphenyl)-2,4-dioxobutanoate => Xanthurenic acid + H2O  (cytosol)

aminopropanol phosphate biosynthesis II
1. L-2-amino-3-oxobutanoate decarboxylation (spontaneous)
   L-2-Amino-acetoacetate + H+ => CO2 + Aminoacetone  (cytosol)

Isoquinoline alkaloid biosynthesis
1. rxn03216
   6-Hydroxyprotopine => 2 H2O + Dihydrosanguinarine  (cytosol)
2. rxn11618
   Salutaridinol acetate => Thebaine + H+ + Acetate  (cytosol)

Biosynthesis of type II polyketide products
1. rxn04485
   Tetrangomycin => Tetrangulol + H2O  (cytosol)

echinatin biosynthesis
1. liquiritigenin,NADPH:oxygen oxidoreductase (licodione-forming)
   O2 + Liquiritigenin + 2 H+ + Reduced flavoprotein => Licodione + H2O + Oxidized flavoprotein  (cytosol)

Nitrotoluene degradation
1. rxn11690
   O2 + 4 4-Hydroxylamino-2,6-dinitrotoluene => 4 H2O + 2 2,2',6,6'-Tetranitro-4,4'-azoxytoluene  (cytosol)

alliin metabolism
1. 2-Aminoacrylate aminohydrolase
   H2O + Dehydroalanine => Pyruvate + NH3  (cytosol)

Steroid degradation
1. R09885
   9alpha-Hydroxyandrosta-1,4-diene-3,17-dione => 3-HSA  (cytosol)

(+)-camphor degradation
1. R544-RXN
   5-Oxo-1,2-campholide => H+ + 2-Oxo-delta3-4,5,5-trimethylcyclopentenylacetate  (cytosol)

methanol oxidation to carbon dioxide
1. RXN-6581
   Mycothiol + Formaldehyde => (1S,2R,3R,4S,5S,6R)-2,3,4,5,6-pentahydroxycyclohexyl 2-{[N-acetyl-S-(hydroxymethyl)-L-cysteinyl]amino}-2-deoxy-alpha-D-glucopyranoside  (cytosol)

(aminomethyl)phosphonate degradation
1. Pyrophosphate phosphohydrolase
   H2O + PPi => 2 Phosphate + H+  (cytosol)
2. Pyrophosphate phosphohydrolase
   H2O + PPi => 2 Phosphate + H+  (mitochondrion)